One subsystem of Path2Models BMID000000142418, a genome-scale metabolic model of Helicobacter cetorum (strain ATCC BAA-540 / MIT 99-5656): 18 reactions and 14 genes.
The model assigns no subsystems; reactions are grouped by the KEGG pathway of their KEGG reaction, so a group may be only a fragment of its pathway. Arrows are two-way because the pipeline did not curate directions.

1. D-fructose-1,6-bisphosphate D-glyceraldehyde-3-phosphate-lyase (glycerone-phosphate-forming), EC 4.1.2.13
   D-fructofuranose 1,6-bisphosphate(4-) <=> D-glyceraldehyde 3-phosphate + glycerone phosphate  (intracellular)
   Genes: HCD_03050

2. 2-dehydro-3-deoxy-D-gluconate-6-phosphate D-glyceraldehyde-3-phosphate-lyase, EC 4.1.2.-, 4.1.2.14
   pyruvate + D-glyceraldehyde 3-phosphate <=> 2-dehydro-3-deoxy-6-phosphonato-D-gluconate(3-)  (intracellular)
   Genes: HCD_08440

3. 6-Phospho-D-gluconate hydro-lyase(2-dehydro-3-deoxy-6-phospho-D-gluconate-forming), EC 4.2.1.12
   H2O + 2-dehydro-3-deoxy-6-phosphonato-D-gluconate(3-) <=> 6-phosphonatooxy-D-gluconate  (intracellular)
   Genes: HCD_08445

4. 6-Phospho-D-glucono-1,5-lactone lactonohydrolase, EC 3.1.1.31
   H2O + 6-O-phosphono-D-glucono-1,5-lactone <=> H(+) + 6-phosphonatooxy-D-gluconate  (intracellular)
   Genes: HCD_08455

5. Sedoheptulose-7-phosphate:D-glyceraldehyde-3-phosphate glycolaldehyde transferase, EC 2.2.1.1
   sedoheptulose 7-phosphate(2-) + D-glyceraldehyde 3-phosphate <=> D-xylulose 5-phosphate(2-) + D-ribose 5-phosphate  (intracellular)
   Genes: HCD_06445

6. ATP:D-ribose-5-phosphate diphosphotransferase, EC 2.7.6.1
   H(+) + AMP + 5-phosphoribosyl diphosphate <=> ATP + D-ribose 5-phosphate  (intracellular)
   Genes: HCD_06830

7. D-Ribose 1,5-phosphomutase, EC 5.4.2.2, 5.4.2.7
   alpha-D-ribose 1-phosphate(2-) <=> D-ribose 5-phosphate  (intracellular)
   Genes: HCD_02755 or HCD_00480

8. D-ribose-5-phosphate aldose-ketose-isomerase, EC 5.3.1.20, 5.3.1.6
   D-ribulose 5-phosphate(2-) <=> D-ribose 5-phosphate  (intracellular)
   Genes: HCD_01390

9. D-Ribulose-5-phosphate 3-epimerase, EC 5.1.3.1
   D-xylulose 5-phosphate(2-) <=> D-ribulose 5-phosphate(2-)  (intracellular)
   Genes: HCD_04705

10. D-Fructose 6-phosphate:D-glyceraldehyde-3-phosphate glycolaldehyde transferase, EC 2.2.1.1
   D-xylulose 5-phosphate(2-) + D-erythrose 4-phosphate(2-) <=> D-glyceraldehyde 3-phosphate + beta-D-fructofuranose 6-phosphate(2-)  (intracellular)
   Genes: HCD_06445

11. sedoheptulose-7-phosphate:D-glyceraldehyde-3-phosphate glyceronetransferase, EC 2.2.1.2
   D-erythrose 4-phosphate(2-) + beta-D-fructofuranose 6-phosphate(2-) <=> sedoheptulose 7-phosphate(2-) + D-glyceraldehyde 3-phosphate  (intracellular)
   Genes: HCD_04415

12. D-Fructose-1,6-bisphosphate 1-phosphohydrolase, EC 3.1.3.11
   H2O + D-fructofuranose 1,6-bisphosphate(4-) <=> beta-D-fructofuranose 6-phosphate(2-) + phosphate  (intracellular)
   Genes: HCD_04700

13. alpha-D-Glucose 6-phosphate ketol-isomerase, EC 5.3.1.9
   beta-D-fructofuranose 6-phosphate(2-) <=> alpha-D-glucose 6-phosphate(2-)  (intracellular)
   Genes: HCD_08480

14. alpha-D-Glucose 6-phosphate ketol-isomerase, EC 5.1.3.15, 5.3.1.9
   alpha-D-glucose 6-phosphate(2-) <=> beta-D-glucose 6-phosphate(2-)  (intracellular)
   Genes: HCD_08480

15. D-glucose-6-phosphate:NADP+ 1-oxidoreductase, EC 1.1.1.49
   H(+) + 6-O-phosphono-D-glucono-1,5-lactone + NADPH <=> NADP(+) + beta-D-glucose 6-phosphate(2-)  (intracellular)
   Genes: HCD_08450

16. ATP:D-fructose-6-phosphate 1-phosphotransferase, EC 2.7.1.11
   H(+) + D-fructofuranose 1,6-bisphosphate(4-) + ADP <=> ATP + beta-D-fructofuranose 6-phosphate(2-)  (intracellular)
   Genes: HCD_04700

17. ADP:D-fructose-6-phosphate 1-phosphotransferase, EC 2.7.1.146
   H(+) + AMP + D-fructofuranose 1,6-bisphosphate(4-) <=> ADP + beta-D-fructofuranose 6-phosphate(2-)  (intracellular)
   Genes: HCD_04700

18. 2-deoxy-D-ribose 1-phosphate 1,5-phosphomutase, EC 5.4.2.7
   2-deoxy-alpha-D-ribose 1-phosphate(2-) <=> 2-deoxy-D-ribofuranose 5-phosphate(2-)  (intracellular)
   Genes: HCD_02755

Subsystem: Pentose phosphate pathway